One subsystem of Path2Models BMID000000141496, a genome-scale metabolic model of Leadbetterella byssophila (strain DSM 17132 / KACC 11308 / 4M15): 3 reactions and 2 genes.
The model assigns no subsystems; reactions are grouped by the KEGG pathway of their KEGG reaction, so a group may be only a fragment of its pathway. Arrows are two-way because the pipeline did not curate directions.

- H(+) + 1-alkyl-sn-glycero-3-phosphocholine + acetate <=> 1-alkyl-2-acetyl-sn-glycero-3-phosphocholine + H2O in the intracellular. 1-Alkyl-2-acetyl-sn-glycero-3-phosphocholine acetohydrolase (EC 3.1.1.47), encoded by MetaCyc_GHFA_444_MONOMER.
- H(+) + phosphoethanolamine + 1-O-(alk-1-enyl)-2-O-acylglycerol <=> 1-(alk-1-enyl)-2-acyl-sn-glycero-3-phosphoethanolamine + H2O in the intracellular. Plasmenylethanolamine ethanolamine phosphohydrolase (EC 3.1.4.3), encoded by Lbys_2889.
- H(+) + 1-(alk-1-enyl)-2-acyl-sn-glycero-3-phosphoethanolamine + CMP <=> 1-O-(alk-1-enyl)-2-O-acylglycerol + CDP-ethanolamine(1-) in the intracellular. R07384 (EC 2.7.8.1), encoded by Lbys_2889.

Subsystem: Ether lipid metabolism